Base excision repair - Campylobacter lari NCTC 11845
KEGG pathway cln03410
Organism: Campylobacter lari NCTC 11845 (Prokaryotes > Bacteria > Campylobacterota > Campylobacter)
Derived from the reference map by orthology, which does not show that the pathway is active here.
Class: Genetic Information Processing > Replication and repair

[Genes]
* nth (UPTC3659_1124): endonuclease III [K10773; EC 3.2.2.-, 4.2.99.18]
* ung (UPTC3659_0142): uracil-DNA glycosylase, family 1 [K03648; EC 3.2.2.27]
* mutY (UPTC3659_0147): A/G-specific adenine glycosylase [K03575; EC 3.2.2.31]
* UPTC3659_0587: uracil-DNA glycosylase family protein [K21929; EC 3.2.2.27]
* xth (UPTC3659_0062): exodeoxyribonuclease III (exonuclease III) [K01142; EC 3.1.11.2]
* recJ (UPTC3659_0018): single-stranded DNA-specific exonuclease [K07462; EC 3.1.-.-]
* ligA (UPTC3659_0772): DNA ligase, NAD-dependent [K01972; EC 6.5.1.2]
